A KEGG organism pathway
Organism: Acinetobacter baumannii LAC-4 (Prokaryotes > Bacteria > other Gammaproteobacteria > Acinetobacter)
The steps and any description are KEGG's general ones. This genome's genes are matched to them by orthology.

Reaction sequence 1 (genes listed for only part of it)
Step 1: Chorismate <=> 4-Hydroxybenzoate. 4-Hydroxybenzoate + Pyruvate <=> Chorismate (R01302, EC 4.1.3.40). Catalysed by chorismate lyase: ABLAC_11110.
Step 2: 4-Hydroxybenzoate + all-trans-Polyprenyl diphosphate => 4-Hydroxy-3-polyprenylbenzoate. all-trans-Polyprenyl diphosphate + 4-Hydroxybenzoate <=> 4-Hydroxy-3-polyprenylbenzoate + Diphosphate (R05000, EC 2.5.1.39). Catalysed by 4-hydroxybenzoate polyprenyltransferase: ABLAC_11120.
Step 3: 4-Hydroxy-3-polyprenylbenzoate => 2-Polyprenylphenol. Reaction R04985. No gene is listed for this step.
Step 4: 2-Polyprenylphenol => 2-Polyprenyl-6-hydroxyphenol. 2-Polyprenylphenol + NADPH + H+ + Oxygen <=> 2-Polyprenyl-6-hydroxyphenol + NADP+ + H2O (R08768, EC 1.14.13.240). Catalysed by 2-polyprenylphenol 6-hydroxylase: ABLAC_18360.
Step 5: 2-Polyprenyl-6-hydroxyphenol => 2-Polyprenyl-6-methoxyphenol. 2-Polyprenyl-6-hydroxyphenol + S-Adenosyl-L-methionine <=> 2-Polyprenyl-6-methoxyphenol + S-Adenosyl-L-homocysteine (R08769, EC 2.1.1.222). Catalysed by 2-polyprenyl-6-hydroxyphenyl methylase / 3-demethylubiquinone-9 3-methyltransferase: ABLAC_37290.
Step 6: 2-Polyprenyl-6-methoxyphenol => 2-Methoxy-6-all-trans-polyprenyl-1,4-benzoquinol. 2-Polyprenyl-6-methoxyphenol + Oxygen <=> 2-Methoxy-6-all-trans-polyprenyl-1,4-benzoquinol + H2O (R12658, EC 1.14.13.-). Catalysed by 2-octaprenyl-6-methoxyphenol hydroxylase: ABLAC_18350.
Step 7: 2-Methoxy-6-all-trans-polyprenyl-1,4-benzoquinol => 5-Methoxy-2-methyl-3-(all-trans-polyprenyl)benzene-1,4-diol. S-Adenosyl-L-methionine + 2-Methoxy-6-all-trans-polyprenyl-1,4-benzoquinol <=> S-Adenosyl-L-homocysteine + 5-Methoxy-2-methyl-3-(all-trans-polyprenyl)benzene-1,4-diol (R09737, EC 2.1.1.201). Catalysed by demethylmenaquinone methyltransferase / 2-methoxy-6-polyprenyl-1,4-benzoquinol methylase: ABLAC_34390.
Step 8: 5-Methoxy-2-methyl-3-(all-trans-polyprenyl)benzene-1,4-diol => 3-Demethylubiquinol. 5-Methoxy-2-methyl-3-(all-trans-polyprenyl)benzene-1,4-diol + Reduced acceptor + Oxygen <=> 3-Demethylubiquinol + Acceptor + H2O (R12067, EC 1.14.99.60). Catalysed by 3-demethoxyubiquinol 3-hydroxylase: ABLAC_13730.
Step 9: 3-Demethylubiquinol => Ubiquinol. S-Adenosyl-L-methionine + 3-Demethylubiquinol <=> S-Adenosyl-L-homocysteine + Ubiquinol (R12657, EC 2.1.1.64). Catalysed by 2-polyprenyl-6-hydroxyphenyl methylase / 3-demethylubiquinone-9 3-methyltransferase: ABLAC_37290.

Further reactions
Chorismate <=> Isochorismate (R01717, EC 5.4.4.2). Catalysed by isochorismate synthase: ABLAC_10880.
Demethylmenaquinol => Menaquinol. Demethylmenaquinol + S-Adenosyl-L-methionine <=> Menaquinol + S-Adenosyl-L-homocysteine (R09736, EC 2.1.1.163). Catalysed by demethylmenaquinone methyltransferase / 2-methoxy-6-polyprenyl-1,4-benzoquinol methylase: ABLAC_34390.
Phylloquinone => Phylloquinol. Phylloquinone + NADH + H+ <=> Phylloquinol + NAD+ (R03816, EC 1.6.5.2). Catalysed by NAD(P)H dehydrogenase (quinone): ABLAC_07100; NAD(P)H dehydrogenase (quinone): ABLAC_04780, ABLAC_30120, ABLAC_07710.
Links 2-Polyprenyl-3-methyl-6-methoxy-1,4-benzoquinone and 2-Polyprenyl-3-methyl-5-hydroxy-6-methoxy-1,4-benzoquinone. 2-Polyprenyl-3-methyl-6-methoxy-1,4-benzoquinone + Reduced acceptor + Oxygen <=> 2-Polyprenyl-3-methyl-5-hydroxy-6-methoxy-1,4-benzoquinone + Acceptor + H2O (R08775, EC 1.14.13.-). Catalysed by 3-demethoxyubiquinol 3-hydroxylase: ABLAC_13730.
Menaquinone => Menaquinol. Menaquinone + H+ + NADH <=> Menaquinol + NAD+ (R02964, EC 1.6.5.2). Catalysed by NAD(P)H dehydrogenase (quinone): ABLAC_07100; NAD(P)H dehydrogenase (quinone): ABLAC_04780, ABLAC_30120, ABLAC_07710.
3-(4-Hydroxyphenyl)pyruvate => Homogentisate. 3-(4-Hydroxyphenyl)pyruvate + Oxygen <=> Homogentisate + CO2 (R02521, EC 1.13.11.27). Catalysed by 4-hydroxyphenylpyruvate dioxygenase: ABLAC_00630.
2-Polyprenyl-6-methoxyphenol + Oxygen <=> 2-Polyprenyl-6-methoxy-1,4-benzoquinone + H2O (R08773, EC 1.14.13.-). Catalysed by 2-octaprenyl-6-methoxyphenol hydroxylase: ABLAC_18350.
2-Polyprenyl-6-methoxy-1,4-benzoquinone + S-Adenosyl-L-methionine <=> 2-Polyprenyl-3-methyl-6-methoxy-1,4-benzoquinone + S-Adenosyl-L-homocysteine (R08774). Catalysed by demethylmenaquinone methyltransferase / 2-methoxy-6-polyprenyl-1,4-benzoquinol methylase: ABLAC_34390.

This pathway is Ubiquinone and other terpenoid-quinone biosynthesis - Acinetobacter baumannii LAC-4.
KEGG pathway abal00130
Class: Metabolism > Metabolism of cofactors and vitamins
